One subsystem of Gut microbiome atlas model msp_0136, a genome-scale metabolic model of Prevotella sp. P4-51 & PA-67 & P5-64 & P5-108 & CAG:474 (metagenomic species pangenome msp_0136): 5 reactions.
The model file names no subsystems; reactions are grouped by the subsystem or pathway that their identifiers have in BiGG, VMH, KEGG or MetaCyc, so a group may be only a fragment of its pathway.

reaction | equation | compartment | EC | gene rule | PMID
Selenomethionine methanethiol-lyase (deaminating) | H2O + Selenomethionine <=> NH3 + 2-Oxobutyrate + Methaneselenol | cytosol | 4.4.1.11 | - | -
O-Succinyl-L-homoserine succinate-lyase (adding cysteine) | Selenocysteine + O-Succinylhomoserine <=> Succinate + H+ + Selenocystathionine | cytosol | 2.5.1.48 | - | -
Selenocystathionine L-homocysteine-lyase (deaminating) | H2O + Selenocystathionine => NH3 + Pyruvate + Selenohomocysteine | cytosol | 4.4.1.8 | - | -
O-Phosphorylhomoserine succinate-lyase (adding cysteine) | Selenocysteine + O-Phosphorylhomoserine <=> Phosphate + H+ + Selenocystathionine | cytosol | 2.5.1.48 | - | -
Hydrogen selenide:NADP+ oxidoreductase | 3 NADPH + 3 H+ + Selenite => 3 H2O + 3 NADP + Selenide | cytosol | 1.8.1.- | - | -

Subsystem: Selenocompound metabolism